# Glycolysis / Gluconeogenesis - Peptoniphilus sp. GNH
KEGG pathway amei00010
Organism: Peptoniphilus sp. GNH (Prokaryotes > Bacteria > other Bacillota > Peptoniphilus)
Derived from the reference map by orthology, which does not show that the pathway is active here.
Class: Metabolism > Carbohydrate metabolism

## Glycolysis, core module involving three-carbon compounds (module M00002, complete in this genome)
1. Glycerone phosphate <=> D-Glyceraldehyde 3-phosphate. D-Glyceraldehyde 3-phosphate <=> Glycerone phosphate (R01015, EC 5.3.1.1). Catalysed by triosephosphate isomerase (TIM): tpiA (LV469_07165).
2. D-Glyceraldehyde 3-phosphate <=> 3-Phospho-D-glyceroyl phosphate. D-Glyceraldehyde 3-phosphate + Orthophosphate + NAD+ <=> 3-Phospho-D-glyceroyl phosphate + NADH + H+ (R01061, EC 1.2.1.12). Catalysed by glyceraldehyde 3-phosphate dehydrogenase (phosphorylating): gap (LV469_06250), gap (LV469_07155).
3. 3-Phospho-D-glyceroyl phosphate <=> 3-Phospho-D-glycerate. ATP + 3-Phospho-D-glycerate <=> ADP + 3-Phospho-D-glyceroyl phosphate (R01512, EC 2.7.2.3). Catalysed by phosphoglycerate kinase: LV469_07160.
4. 3-Phospho-D-glycerate <=> 2-Phospho-D-glycerate. 2-Phospho-D-glycerate <=> 3-Phospho-D-glycerate (R01518, EC 5.4.2.12). Catalysed by 2,3-bisphosphoglycerate-independent phosphoglycerate mutase: gpmI (LV469_07170); 2,3-bisphosphoglycerate-independent phosphoglycerate mutase: apgM (LV469_07245).
5. 2-Phospho-D-glycerate <=> Phosphoenolpyruvate. 2-Phospho-D-glycerate <=> Phosphoenolpyruvate + H2O (R00658, EC 4.2.1.11). Catalysed by enolase 1/2/3: eno (LV469_07175).
6. Phosphoenolpyruvate => Pyruvate. ATP + Pyruvate <=> ADP + Phosphoenolpyruvate (R00200, EC 2.7.1.40). Catalysed by pyruvate kinase: pyk (LV469_07260).

## Glycolysis (Embden-Meyerhof pathway), glucose => pyruvate (module M00001, partly present)
1. alpha-D-Glucose => alpha-D-Glucose 6-phosphate. Reaction R01786 or R02189 or R09085. No gene is listed for this step.
2. alpha-D-Glucose 6-phosphate <=> D-Fructose 6-phosphate. Reaction R13199. No gene is listed for this step.
3. D-Fructose 6-phosphate => D-Fructose 1,6-bisphosphate. ATP + D-Fructose 6-phosphate <=> ADP + D-Fructose 1,6-bisphosphate (R00756, EC 2.7.1.11). Catalysed by 6-phosphofructokinase 1: pfkA (LV469_07255).
4. D-Fructose 1,6-bisphosphate <=> Glycerone phosphate + D-Glyceraldehyde 3-phosphate (R01068, EC 4.1.2.13). Catalysed by fructose-bisphosphate aldolase, class I: LV469_03715.
5. Glycerone phosphate <=> D-Glyceraldehyde 3-phosphate. Reaction R01015 (tpiA), as in step 1 of module M00002.
6. D-Glyceraldehyde 3-phosphate <=> 3-Phospho-D-glyceroyl phosphate. Reaction R01061 (gap), as in step 2 of module M00002.
7. 3-Phospho-D-glyceroyl phosphate <=> 3-Phospho-D-glycerate. Reaction R01512 (LV469_07160), as in step 3 of module M00002.
8. 3-Phospho-D-glycerate <=> 2-Phospho-D-glycerate. Reaction R01518 (gpmI, apgM), as in step 4 of module M00002.
9. 2-Phospho-D-glycerate <=> Phosphoenolpyruvate. Reaction R00658 (eno), as in step 5 of module M00002.
10. Phosphoenolpyruvate => Pyruvate. Reaction R00200 (pyk), as in step 6 of module M00002.

## Further reactions
- D-Fructose 1,6-bisphosphate => D-Fructose 6-phosphate. D-Fructose 1,6-bisphosphate + H2O <=> D-Fructose 6-phosphate + Orthophosphate (R00762, EC 3.1.3.11). Catalysed by fructose-1,6-bisphosphatase II: glpX (LV469_02420).
- Pyruvate <=> Acetyl-CoA. 2 Reduced ferredoxin + Acetyl-CoA + CO2 + 2 H+ <=> 2 Oxidized ferredoxin + Pyruvate + CoA (R01196, EC 1.2.7.1, 1.2.7.11). Catalysed by 2-oxoglutarate/2-oxoacid ferredoxin oxidoreductase subunit alpha: LV469_04335; 2-oxoglutarate/2-oxoacid ferredoxin oxidoreductase subunit beta: LV469_04330; pyruvate-ferredoxin/flavodoxin oxidoreductase: nifJ (LV469_08705).
- Pyruvate <=> Phosphoenolpyruvate. ATP + Pyruvate + H2O <=> AMP + Phosphoenolpyruvate + Orthophosphate (R00199, EC 2.7.9.2). Catalysed by pyruvate, water dikinase: ppsA (LV469_08315).
- (S)-Lactate <=> Pyruvate. (S)-Lactate + NAD+ <=> Pyruvate + NADH + H+ (R00703, EC 1.1.1.27). Catalysed by L-lactate dehydrogenase: LV469_04770.
- D-Glucose 1-phosphate <=> alpha-D-Glucose 6-phosphate (R00959, EC 5.4.2.2). Catalysed by phosphoglucomutase: LV469_01000.

## Modules complete in this genome
- Glycolysis, core module involving three-carbon compounds (M00002)
- Pyruvate oxidation, pyruvate => acetyl-CoA (M00307)
